Methylglyoxal Metabolism in Bacillus amyloliquefaciens DSM 7
Subsystem of EMBL GEMs Bacillus amyloliquefaciens DSM 7, a genome-scale metabolic model of Bacillus amyloliquefaciens DSM 7. It holds 5 reactions and 10 genes.
The model file names no subsystems; reactions are grouped by the subsystem or pathway that their identifiers have in BiGG, VMH, KEGG or MetaCyc, so a group may be only a fragment of its pathway.

reaction | equation | compartment | EC | gene rule | PMID
MGSA: Methylglyoxal synthase | Dihydroxyacetone phosphate → Methylglyoxal + Phosphate | cytosol | 4.2.3.3 | WP_013351303.1 or WP_013352661.1 (can also be spontaneous) | -
ALR2: Aldose reductase (methylglyoxal) | H+ + Methylglyoxal + NADPH → Acetol + NADP+ | cytosol | 1.1.1.- | WP_013350860.1 or WP_013351040.1 | -
LALDO2x: D-Lactaldehyde:NAD+ 1-oxidoreductase | H+ + Methylglyoxal + NADH → D-Lactaldehyde + NAD+ | cytosol | 1.1.1.79 | WP_014469823.1 | -
LGTHL: Lactoylglutathione lyase | Reduced glutathione + Methylglyoxal → (R)-S-Lactoylglutathione | cytosol | 4.4.1.5 | WP_013353924.1 or WP_013354053.1 | -
GLYOX: Hydroxyacylglutathione hydrolase | H2O + (R)-S-Lactoylglutathione → Reduced glutathione + H+ + D-Lactate | cytosol | 3.1.2.6 | WP_013352327.1 or WP_013353699.1 or WP_014470665.1 | -